1673725.3 (emmamglass/ProbioticsAndWomensHealth): Terpenoid backbone biosynthesis
Organism: Peptoniphilus lacydonensis
15 reactions and 10 genes.
The model file names no subsystems; reactions are grouped by the subsystem or pathway that their identifiers have in BiGG, VMH, KEGG or MetaCyc, so a group may be only a fragment of its pathway.
The model names genes by KEGG entries, such as phar:NCTC13077_00353. These are probably homologs, not this organism's own genes.

reaction | equation | compartment | EC | gene rule | PMID
rxn27525_c: Cdp-Me Kinase | 4--cytidine5-diphospho-2-C-methyl-D-erythritol + ATP <=> 2-phospho-4--cytidine5-diphospho-2-C-methyl-D-erythritol + ADP + H+ | cytosol | 2.7.1.148 | phar:NCTC13077_00353 | -
rxn28646_c: 2-C-methyl-D-erythritol 2,4-cyclodiphosphate synthase | 2-C-methyl-D-erythritol2-4-cyclodiphosphate + CMP => 2-phospho-4--cytidine5-diphospho-2-C-methyl-D-erythritol | cytosol | 4.6.1.12 | phar:NCTC13077_00829 | -
rxn32619_c: (E)-4-hydroxy-3-methylbut-2-en-1-yl-diphosphate:oxidized ferredoxin | 2 H+ + 2-C-methyl-D-erythritol2-4-cyclodiphosphate + 2 Reducedferredoxin <=> H2O + 1-Hydroxy-2-methyl-2-butenyl 4-diphosphate + 2 Oxidizedferredoxin | cytosol | 1.17.7.1 | phar:NCTC13077_00844 | -
rxn26481_c: (E)-4-hydroxy-3-methylbut-2-en-1-yl diphosphate reductase | 1-Hydroxy-2-methyl-2-butenyl 4-diphosphate + NADH + H+ => H2O + NAD + DMAPP | cytosol | 1.17.1.2 | piv:NCTC13079_00754 | -
rxn19936_c: Isopentenylpyrophosphate Isomerase | Isopentenyldiphosphate <=> DMAPP | cytosol | 5.3.3.2 | piv:NCTC13079_01562 or phar:NCTC13077_00388 | -
rxn38135_c: (2E,6E)-farnesyl diphosphate synthetase | Isopentenyldiphosphate + DMAPP => PPi + H+ + Geranyldiphosphate | cytosol | 2.5.1.1 | phar:NCTC13077_00609 | -
rxn38104_c: (2E,6E)-farnesyl diphosphate synthase | Geranyldiphosphate + Isopentenyldiphosphate => PPi + H+ + Farnesyldiphosphate | cytosol | 2.5.1.10 | phar:NCTC13077_00609 | -
rxn29019_c: Heppp Synthase | Farnesyldiphosphate + 4 Isopentenyldiphosphate => all-trans-Heptaprenyl diphosphate + 4 PPi + 4 H+ | cytosol | 2.5.1.30 | sth:STH903 or phar:NCTC13077_00658 | -
rxn38099_c: Trans,Trans-Farnesyl-Diphosphate:Isopentenyl-Diphosphate Farnesyltranstransferase | Isopentenyldiphosphate + Farnesyldiphosphate => Geranylgeranyl diphosphate + PPi + H+ | cytosol | 2.5.1.29 | phar:NCTC13077_00609 | -
rxn19956_c: (E)-4-hydroxy-3-methylbut-2-en-1-yl diphosphate reductase | NADPH + H+ + 1-Hydroxy-2-methyl-2-butenyl 4-diphosphate => NADP + H2O + Isopentenyldiphosphate | cytosol | 1.17.1.2 | piv:NCTC13079_00754 | -
rxn32376_c: Di-Trans,Poly-Cis-Decaprenyl-Diphosphate:Isopentenyl-Diphosphate | trans,trans,cis-Geranylgeranyl diphosphate + 7 Isopentenyldiphosphate => 7 PPi + 7 H+ + Bactoprenyl diphosphate | cytosol | 2.5.1.31 | phar:NCTC13077_00841 | -
rxn01607_c: ATP:(R)-mevalonate 5-phosphotransferase | Mevalonic acid + ATP <=> 5-phosphomevalonate + ADP + H+ | cytosol | 2.7.1.36 | - | -
rxn02322_c: ATP:(R)-5-phosphomevalonate phosphotransferase | 5-phosphomevalonate + ATP + H+ <=> 5-diphosphomevalonate + ADP | cytosol | 2.7.4.2 | - | -
rxn00829_c: Atp:(R)-5-Diphosphomevalonate Carboxy-Lyase (Adding Atp; Isopentenyl-Diphosphate-Forming) | 5-diphosphomevalonate + ATP => Isopentenyldiphosphate + ADP + Phosphate + CO2 | cytosol | 4.1.1.33 | - | -
rxn01501_c: (R)-Mevalonate:NADP+ oxidoreductase (CoA acylating) | 2 NADP + CoA + Mevalonic acid <=> 2 NADPH + 2 H+ + HMG-CoA | cytosol | 1.1.1.34 | - | -